One subsystem of AGORA2 Streptococcus mitis bv 2 str F0392, a genome-scale metabolic model of Streptococcus mitis bv 2 str F0392, version 2.01: 7 reactions and 16 genes.

1. (2E,6E)-farnesyl-diphosphate diphosphate-lyase(alpha-farnesene-forming)
   Farnesyl diphosphate ⇌ alpha-Farnesene + Diphosphate  (cytosol)
   Genes: HMPREF9178_RS04905 or WP_001269892.1

2. Hydroxymethylglutaryl CoA reductase (ir), EC 1.1.1.88
   2 H+ + Hydroxymethylglutaryl-CoA + 2 NADH → CoA + (R)-mevalonate + 2 NAD+  (cytosol)
   Genes: HMPREF9178_RS06480

3. Mevalonate Kinase (ATP) Cytosol
   ATP + (R)-mevalonate → (R)-5-phosphonatomevalonate(3-) + ADP + H+  (cytosol)
   Genes: (HMPREF9178_RS06845 or WP_000163310.1) or (WP_000164289.1 or HMPREF9178_RS06460)

4. Phosphomevalonate Kinase, Cytosol
   (R)-5-phosphonatomevalonate(3-) + ATP → (R)-5-Diphosphomevalonate + ADP  (cytosol)
   Genes: WP_000562386.1 or HMPREF9178_RS06835

5. Diphosphomevalonate Decarboxylase, Cytosol
   (R)-5-Diphosphomevalonate + ATP → ADP + CO2 + Isopentenyl diphosphate + phosphate  (cytosol)
   Genes: (WP_000373464.1 or HMPREF9178_RS06840) or (WP_000157306.1 or WP_001290986.1)

6. Isopentenyl-Diphosphate D-Isomerase, EC 5.3.3.2
   Isopentenyl diphosphate ⇌ Dimethylallyl diphosphate  (cytosol)
   Genes: HMPREF9178_RS06830

7. Hydroxymethylglutaryl CoA synthase, EC 2.3.3.10
   CoA + H+ + Hydroxymethylglutaryl-CoA ⇌ Acetoacetyl-CoA + Acetyl-CoA + H2O  (cytosol)
   Genes: HMPREF9178_RS06485 or WP_025168949.1

Subsystem: Squalene and cholesterol synthesis